Propanoate metabolism in Prevotella copri 1 (metagenomic species pangenome msp_0041)
Subsystem of Gut microbiome atlas model msp_0041, a genome-scale metabolic model of Prevotella copri 1 (metagenomic species pangenome msp_0041). It holds 17 reactions.
The model file names no subsystems; reactions are grouped by the subsystem or pathway that their identifiers have in BiGG, VMH, KEGG or MetaCyc, so a group may be only a fragment of its pathway.

1. 3-Oxopropanoate:NADP+ oxidoreductase (decarboxylating,, EC 1.2.1.18
   NADP + CoA + 3-Oxopropanoate -> NADPH + H+ + Malonyl-CoA  (cytosol)

2. Propinol adenylate:CoA ligase (AMP-forming), EC 6.2.1.1, 6.2.1.17
   CoA + Propionyladenylate -> AMP + Propionyl-CoA  (cytosol)

3. Propanoate:CoA ligase (ADP-forming), EC 6.2.1.13
   ATP + CoA + Propionate <-> ADP + Phosphate + Propionyl-CoA  (cytosol)

4. acetyl-CoA:phosphate acetyltransferase, EC 2.3.1.8
   Phosphate + H+ + Propionyl-CoA <-> CoA + Propionyl phosphate  (cytosol)

5. ATP:acetate phosphotransferase, EC 2.7.2.1, 2.7.2.15
   ADP + Propionyl phosphate -> ATP + H+ + Propionate  (cytosol)

6. Acetyl-CoA:propanoate CoA-transferase, EC 2.8.3.1
   Propionate + Lactoyl-CoA <-> Propionyl-CoA + L-Lactate  (cytosol)

7. Propanoyl-CoA:(acceptor) 2,3-oxidoreductase, EC 1.3.99.3
   Propionyl-CoA + Electron-transferring flavoprotein <-> Acrylyl-CoA + Reduced electron-transferring flavoprotein  (cytosol)

8. Lactoyl-CoA hydro-lyase, EC 4.2.1.54
   Lactoyl-CoA <-> H2O + Acrylyl-CoA  (cytosol)

9. 1-Aminocyclopropane-1-carboxylate endolyase (deaminating), EC 3.5.99.7
   H2O + 1-Aminocyclopropane-1-carboxylate -> NH3 + 2-Oxobutyrate  (cytosol)

10. 2-Hydroxybutyrate:NAD+ oxidoreductase, EC 1.1.1.27
   NADH + H+ + 2-Oxobutyrate -> NAD + 2-Hydroxybutyrate  (cytosol)

11. Acetyl-CoA:formate C-acetyltransferase, EC 2.3.1.54
   CoA + 2-Oxobutyrate -> Formate + Propionyl-CoA  (cytosol)

12. Glycerone-phosphate phospho-lyase, EC 4.2.3.3
   Glycerone-phosphate -> Phosphate + H+ + 2-Oxopropanal  (cytosol)

13. aldose reductase (methylglyoxal), EC 1.1.1.-
   NADPH + H+ + 2-Oxopropanal -> NADP + Acetol  (cytosol)

14. Propanoate:CoA ligase (AMP-forming), EC 6.2.1.1, 6.2.1.17
   PPi + Propionyladenylate -> ATP + H+ + Propionate  (cytosol)

15. Propane-1,2-diol:NAD+ oxidoreductase, EC 1.1.1.77
   NADH + H+ + L-Lactaldehyde -> NAD + 1,2-Propanediol  (cytosol)

16. Propane-1,3-diol:NAD+ 1-oxidoreductase, EC 1.1.1.202
   NADH + H+ + Propanal -> NAD + Optal  (cytosol)

17. 3-Oxopropanoate:NAD+ oxidoreductase (decarboxylating,, EC 1.2.1.18
   NAD + CoA + 3-Oxo-2-methylpropanoate -> NADH + H+ + L-methylmalonyl-CoA  (cytosol)